gamma-resorcylate degradation I in an organism or community that the file does not name
Subsystem of GCA_003269275.1 (dienerlab/2026_strain_course), a genome-scale metabolic model of an organism or community that the file does not name. It holds 3 reactions and 1 gene.

reaction | equation | compartment | EC | gene rule | PMID
3-oxoadipate:NAD+ oxidoreductase | H+ + NADH + Maleylacetate → NAD + 3-Oxoadipate | cytosol | 1.3.1.32 | QLTS01000010_1_41 | -
3-oxoadipate:NADP+ oxidoreductase | H+ + NADPH + Maleylacetate → NADP + 3-Oxoadipate | cytosol | 1.3.1.32 | QLTS01000010_1_41 | -
maleylacetate reductase | H+ + NADH + 5-Methylmaleylacetate → NAD + 2-Methyl-3-oxoadipate | cytosol | 1.3.1.32 | QLTS01000010_1_41 | -